Isoquinoline alkaloid biosynthesis in Gordonia polyisoprenivorans (strain DSM 44266 / VH2)
Subsystem of Path2Models BMID000000140683, a genome-scale metabolic model of Gordonia polyisoprenivorans (strain DSM 44266 / VH2). It holds 3 reactions and 9 genes.
The model assigns no subsystems; reactions are grouped by the KEGG pathway of their KEGG reaction, so a group may be only a fragment of its pathway. Arrows are two-way because the pipeline did not curate directions.

reaction | equation | compartment | EC | gene rule | PMID
MNXR222_i: 4-(2-Aminoethyl)-1,2-benzenediol:oxygen oxidoreductase(deaminating)(flavin-containing) | H2O + dopamine + dioxygen <=> 3,4-dihydroxyphenylacetaldehyde + NH4(+) + hydrogen peroxide | intracellular | 1.4.3.21, 1.4.3.4, 1.4.3.6, 1.4.9.2 | GPOL_RS09335 [GPOL_c18690] or GPOL_RS02405 [GPOL_c04840] or GPOL_RS05340 [GPOL_c10670] or GPOL_RS16690 [GPOL_c33260] | -
MNXR14134_i: L-Tyrosine:oxygen oxidoreductase (deaminating) | H(+) + H2O + dioxygen + L-tyrosine zwitterion <=> H(+) + NH4(+) + 3-(4-hydroxyphenyl)pyruvate + hydrogen peroxide | intracellular | 1.4.3.2 | GPOL_RS11645 [GPOL_c23280] or GPOL_RS13640 [GPOL_c27170] or cobC [GPOL_c28570] or GPOL_RS22390 [GPOL_c44600] or hisC [GPOL_c47740] | -
MNXR32524_i: L-tyrosine:2-oxoglutarate aminotransferase | 2-oxoglutarate + L-tyrosine zwitterion <=> 3-(4-hydroxyphenyl)pyruvate + L-glutamate | intracellular | 2.6.1.1, 2.6.1.5, 2.6.1.57, 2.6.1.9 | GPOL_RS11645 [GPOL_c23280] or GPOL_RS13640 [GPOL_c27170] or cobC [GPOL_c28570] or GPOL_RS22390 [GPOL_c44600] or hisC [GPOL_c47740] | -

Genes: GPOL_RS09335, GPOL_RS02405, GPOL_RS05340, GPOL_RS16690, GPOL_RS11645, GPOL_RS13640, cobC, GPOL_RS22390, hisC